One subsystem of AGORA2 Lactobacillus ruminis ATCC 27782, a genome-scale metabolic model of Lactobacillus ruminis ATCC 27782, version 2.01: 18 reactions and 14 genes.
Reactions are grouped by the subsystem they have in other AGORA2 strains.

1. S-Adenosyl-L-methionine:zymosterol C-methyltransferase
   S-Adenosyl-L-methionine + zymosterol ⇌ S-Adenosyl-L-homocysteine + Fecosterol + H+  (cytoplasm)
   Genes: LRC_RS05190 or LRC_RS05190 [WP_014073458.1]

2. S-Adenosyl-L-methionine: Cycloartenol Methyltransferase
   S-Adenosyl-L-methionine + Cycloartenol ⇌ 24-Methylenecycloartanol + S-Adenosyl-L-homocysteine + H+  (cytoplasm)
   Genes: LRC_RS05190 [WP_014073458.1] or LRC_RS05190

3. S-Adenosyl-L-methionine:5,7,4-trihydroxyflavone 4-O-methyltransferase
   S-Adenosyl-L-methionine + Apigenin ⇌ Acacetin + S-Adenosyl-L-homocysteine + H+  (cytoplasm)
   Genes: LRC_RS01680 or LRC_RS01680 [WP_014072883.1]

4. Deoxylimonate A-ring-lactonohydrolase
   Deoxylimonate + H2O ⇌ Deoxylimononic acid D-ring-lactone + H+  (cytoplasm)
   Genes: WP_014072877.1

5. hydroxycinnamoyl-CoA:anthocyanidin 3,5-diglucoside 5-O-glucoside-6-O-hydroxycinnamoyltransferase
   Caffeoyl-CoA + Pelargonidin 3,5-di-beta-D-glucoside ⇌ CoA + H+ + Pelargonidin 3-glucoside 5-caffeoylglucoside  (cytoplasm)
   Genes: glmU [LRC_RS02470]

6. hydroxycinnamoyl-CoA:anthocyanidin 3,5-diglucoside 5-O-glucoside-6-O-hydroxycinnamoyltransferase
   Caffeoyl-CoA + Delphinidin 3,5-diglucoside ⇌ CoA + Delphinidin 3-glucoside 5-caffoyl-glucoside + H+  (cytoplasm)
   Genes: glmU [LRC_RS02470]

7. hydroxycinnamoyl-CoA:anthocyanidin 3,5-diglucoside 5-O-glucoside-6-O-hydroxycinnamoyltransferase
   4-coumaroyl-CoA(4-) + Pelargonidin 3,5-di-beta-D-glucoside ⇌ Pelargonidin 3-O-beta-D-glucoside 5-O-(6-coumaroyl-beta-D-glucoside) + CoA  (cytoplasm)
   Genes: glmU [LRC_RS02470]

8. hydroxycinnamoyl-CoA:anthocyanidin 3,5-diglucoside 5-O-glucoside-6-O-hydroxycinnamoyltransferase
   4-coumaroyl-CoA(4-) + Delphinidin 3,5-diglucoside ⇌ Delphinidin 3-O-beta-D-glucoside 5-O-(6-coumaroyl-beta-D-glucoside) + CoA  (cytoplasm)
   Genes: glmU [LRC_RS02470]

9. hydroxycinnamoyl-CoA:anthocyanidin 3,5-diglucoside 5-O-glucoside-6-O-hydroxycinnamoyltransferase
   Caffeoyl-CoA + Cyanin ⇌ Cyanidin 3-glucoside 5-caffeoylglucoside + CoA + H+  (cytoplasm)
   Genes: glmU [LRC_RS02470]

10. hydroxycinnamoyl-CoA:anthocyanidin 3,5-diglucoside 5-O-glucoside-6-O-hydroxycinnamoyltransferase
   4-coumaroyl-CoA(4-) + Cyanin ⇌ Cyanidin 3-O-beta-D-glucoside 5-O-(6-coumaroyl-beta-D-glucoside) + CoA  (cytoplasm)
   Genes: glmU [LRC_RS02470]

11. 4-Methylumbelliferyl-acetate acylhydrolase
   4-Methylumbelliferyl acetate + H2O ⇌ Acetate + H+ + Hymecromone  (cytoplasm)
   Genes: LRC_RS01125 [WP_014072821.1]

12. (R)-mandelate:NAD+ 2-oxidoreductase
   NAD+ + (R)-Mandelate ⇌ Benzoylformate + H+ + NADH  (cytoplasm)
   Genes: asd [LRC_RS05840] or asd [WP_014073570.1]

13. (R)-(+)-Citronellal:NAD+ Oxidoreductase
   H2O + NAD+ + (R)-(+)-Citronellal ⇌ Citronellate + 2 H+ + NADH  (cytoplasm)
   Genes: asd [WP_014073570.1] or asd [LRC_RS05840]

14. (S)-(-)-Citronellal:NAD+ Oxidoreductase
   H2O + NAD+ + (S)-3,7-Dimethyloct-6-enal ⇌ Citronellate + 2 H+ + NADH  (cytoplasm)
   Genes: asd [WP_014073570.1] or asd [LRC_RS05840]

15. thiomorpholine-3-carboxylate:NADP+ 5,6-oxidoreductase
   NADP+ + Thiomorpholine 3-carboxylate ⇌ 3,4-Dehydrothiomorpholine-3-carboxylate + H+ + NADPH  (cytoplasm)
   Genes: LRC_RS10135 [WP_014074319.1]

16. thiomorpholine-3-carboxylate:NAD+ 5,6-oxidoreductase
   NAD+ + Thiomorpholine 3-carboxylate ⇌ 3,4-Dehydrothiomorpholine-3-carboxylate + H+ + NADH  (cytoplasm)
   Genes: LRC_RS10135 [WP_014074319.1]

17. violaxanthin-neoxanthin isomerase (epoxide-opening)
   Violaxanthin ⇌ Neoxanthin  (cytoplasm)
   Genes: LRC_RS06650 [WP_014073707.1] or LRC_RS10075 [WP_014074308.1] or LRC_RS09055 [WP_014074129.1] or LRC_RS07140 [WP_014073787.1] or LRC_RS09055 or LRC_RS02095 or LRC_RS02095 [WP_014072953.1] or LRC_RS09005 or LRC_RS01305 [WP_014072849.1]

18. violaxanthin-neoxanthin isomerase (epoxide-opening)
   9-cis-Neoxanthin ⇌ 9-cis-Violaxanthin  (cytoplasm)
   Genes: LRC_RS09005 or LRC_RS01305 [WP_014072849.1] or LRC_RS07140 [WP_014073787.1] or LRC_RS02095 or LRC_RS02095 [WP_014072953.1] or LRC_RS09055 or LRC_RS10075 [WP_014074308.1] or LRC_RS09055 [WP_014074129.1] or LRC_RS06650 [WP_014073707.1]

Subsystem: Flavonoid, isoflavonoid, and polyphenol metabolism